A KEGG organism pathway
Organism: Chlamydia trachomatis L2/434/Bu(i) (Prokaryotes > Bacteria > Chlamydiota > Chlamydia)
Projected from a reference pathway through KEGG orthologs, so not all of it need apply to this organism.
Only part of this genome's gene assignments is listed here.

[Reaction sequence 1]
1. D-Fructose 6-phosphate => D-Glucosamine 6-phosphate. L-Glutamine + D-Fructose 6-phosphate <=> L-Glutamate + D-Glucosamine 6-phosphate (R00768, EC 2.6.1.16). Catalysed by glutamine---fructose-6-phosphate transaminase (isomerizing): CTLINITIAL_01010.
2. D-Glucosamine 6-phosphate => alpha-D-Glucosamine 1-phosphate. alpha-D-Glucosamine 1-phosphate <=> D-Glucosamine 6-phosphate (R02060, EC 5.4.2.10). Catalysed by phosphoglucosamine mutase: glmM (CTLINITIAL_01005).
3. alpha-D-Glucosamine 1-phosphate => N-Acetyl-alpha-D-glucosamine 1-phosphate. Acetyl-CoA + alpha-D-Glucosamine 1-phosphate <=> CoA + N-Acetyl-alpha-D-glucosamine 1-phosphate (R05332, EC 2.3.1.157). Catalysed by bifunctional UDP-N-acetylglucosamine pyrophosphorylase / glucosamine-1-phosphate N-acetyltransferase: CTLINITIAL_04660.
4. N-Acetyl-alpha-D-glucosamine 1-phosphate => UDP-N-acetyl-alpha-D-glucosamine. UTP + N-Acetyl-alpha-D-glucosamine 1-phosphate <=> Diphosphate + UDP-N-acetyl-alpha-D-glucosamine (R00416, EC 2.7.7.23). Catalysed by UDP-N-acetylglucosamine/UDP-N-acetylgalactosamine diphosphorylase: CTLINITIAL_00445; bifunctional UDP-N-acetylglucosamine pyrophosphorylase / glucosamine-1-phosphate N-acetyltransferase: CTLINITIAL_04660.
5. UDP-N-acetyl-alpha-D-glucosamine => UDP-N-acetyl-3-(1-carboxyvinyl)-D-glucosamine. Phosphoenolpyruvate + UDP-N-acetyl-alpha-D-glucosamine <=> UDP-N-acetyl-3-(1-carboxyvinyl)-D-glucosamine + Orthophosphate (R00660, EC 2.5.1.7). Catalysed by UDP-N-acetylglucosamine 1-carboxyvinyltransferase: CTLINITIAL_03725.
6. UDP-N-acetyl-3-(1-carboxyvinyl)-D-glucosamine => UDP-N-acetylmuramate. UDP-N-acetylmuramate + NAD+ <=> UDP-N-acetyl-3-(1-carboxyvinyl)-D-glucosamine + NADH + H+ (R03191, EC 1.3.1.98). Catalysed by UDP-N-acetylmuramate dehydrogenase: CTLINITIAL_01090. Alternatively: UDP-N-acetylmuramate + NADP+ <=> UDP-N-acetyl-3-(1-carboxyvinyl)-D-glucosamine + NADPH + H+ (R03192, EC 1.3.1.98). Catalysed by UDP-N-acetylmuramate dehydrogenase: CTLINITIAL_01090.

[Reaction sequence 2 (genes listed for only part of it)]
1. D-Ribulose 5-phosphate => D-Arabinose 5-phosphate. D-Arabinose 5-phosphate <=> D-Ribulose 5-phosphate (R01530, EC 5.3.1.13). Catalysed by arabinose-5-phosphate isomerase: CTLINITIAL_03410.
2. D-Arabinose 5-phosphate => 3-Deoxy-D-manno-octulosonate 8-phosphate. 3-Deoxy-D-manno-octulosonate 8-phosphate + Orthophosphate <=> Phosphoenolpyruvate + D-Arabinose 5-phosphate + H2O (R03254, EC 2.5.1.55). Catalysed by 2-dehydro-3-deoxyphosphooctonate aldolase (KDO 8-P synthase): CTLINITIAL_00130.
3. 3-Deoxy-D-manno-octulosonate 8-phosphate => 3-Deoxy-D-manno-octulosonate. Reaction R03350.
4. 3-Deoxy-D-manno-octulosonate => CMP-3-deoxy-D-manno-octulosonate. CTP + 3-Deoxy-D-manno-octulosonate <=> Diphosphate + CMP-3-deoxy-D-manno-octulosonate (R03351, EC 2.7.7.38). Catalysed by 3-deoxy-manno-octulosonate cytidylyltransferase (CMP-KDO synthetase): CTLINITIAL_02285.

[Further reactions]
D-Mannose 6-phosphate <=> D-Mannose 1-phosphate (R01818, EC 5.4.2.8). Catalysed by phosphomannomutase: CTLINITIAL_02855.
N-Acetyl-alpha-D-galactosamine 1-phosphate => UDP-N-acetyl-D-galactosamine. UTP + N-Acetyl-alpha-D-galactosamine 1-phosphate <=> Diphosphate + UDP-N-acetyl-D-galactosamine (R10183, EC 2.7.7.83). Catalysed by UDP-N-acetylglucosamine/UDP-N-acetylgalactosamine diphosphorylase: CTLINITIAL_00445.
D-Glucose 1-phosphate => ADP-glucose. ATP + D-Glucose 1-phosphate <=> Diphosphate + ADP-glucose (R00948, EC 2.7.7.27). Catalysed by glucose-1-phosphate adenylyltransferase: CTLINITIAL_03910.
alpha-D-Glucose 6-phosphate <=> D-Fructose 6-phosphate (R13199, EC 5.3.1.9). Catalysed by glucose-6-phosphate isomerase: pgi (CTLINITIAL_03305).

This pathway is Biosynthesis of nucleotide sugars - Chlamydia trachomatis L2/434/Bu(i).
KEGG pathway ctli01250
Class: Pathway map

[Modules complete in this genome]
UDP-GlcNAc biosynthesis, prokaryotes, Fru-6P => UDP-GlcNAc (M00909)
UDP-MurNAc biosynthesis, Fru-6P => UDP-MurNAc (M00995)
